Pyruvate metabolism in Corynebacterium glutamicum ATCC 13032
Subsystem of eciCW773-integrated (HanhanXioyoge/ECOMAP), a genome-scale metabolic model of Corynebacterium glutamicum ATCC 13032. It holds 10 reactions and 7 genes.
The model file names no subsystems; reactions are grouped by the subsystem or pathway that their identifiers have in BiGG, VMH, KEGG or MetaCyc, so a group may be only a fragment of its pathway.

reaction | equation | compartment | EC | gene rule | PMID
FHL: Formate-hydrogen lyase | Formate + H+ + 0.167197 prot_Q8NQC6 + 0.236838 prot_P0C1E8 + 0.297185 prot_Q8NMK3 => CO2 + H2 | cytosol | - | Cgl1512 and Cgl2570 and Cgl2355 | - Closed in the default model.
OAADC: oxaloacetate decarboxylase | H+ + Oxaloacetate => CO2 + Pyruvate | cytosol | 4.1.1.3 | - | -
LDH_D_REV: D-lactate dehydrogenase (reversible) | H+ + NADH + Pyruvate + 0.000610374 prot_Q8NRY8 => D-Lactate + NAD+ | cytosol | 1.1.1.28 | Cgl0901 | -
LDH_D: D-lactate dehydrogenase | D-Lactate + NAD+ + 0.000610374 prot_Q8NRY8 => H+ + NADH + Pyruvate | cytosol | 1.1.1.28 | Cgl0901 | -
ACALD: acetaldehyde dehydrogenase (acetylating) | Acetaldehyde + CoA + NAD+ + 0.627713 prot_Q8NTI8 => Acetyl-CoA + H+ + NADH | cytosol | 1.2.1.10 | Cgl0319 | -
ACALD_REV: acetaldehyde dehydrogenase (acetylating) (reversible) | Acetyl-CoA + H+ + NADH + 0.627713 prot_Q8NTI8 => Acetaldehyde + CoA + NAD+ | cytosol | 1.2.1.10 | Cgl0319 | -
PTAr: phosphotransacetylase | Acetyl-CoA + Phosphate + 0.00217519 prot_P77844 => Acetyl phosphate + CoA | cytosol | 2.3.1.8 | Cgl2753 | -
ACKr_REV: acetate kinase (reversible) | Acetyl phosphate + ADP + 0.00665 prot_P77845 => Acetate + ATP | cytosol | 2.7.2.1 | Cgl2752 | -
ACKr: acetate kinase | Acetate + ATP + 0.01596 prot_P77845 => Acetyl phosphate + ADP | cytosol | 2.7.2.1 | Cgl2752 | -
PTAr_REV: phosphotransacetylase (reversible) | Acetyl phosphate + CoA + 0.001886 prot_P77844 => Acetyl-CoA + Phosphate | cytosol | 2.3.1.8 | Cgl2753 | -